D-Glutamine and D-glutamate metabolism in Campylobacter insulaenigrae NCTC 12927
Subsystem of KBase model GCF_000816185.1, a genome-scale metabolic model of Campylobacter insulaenigrae NCTC 12927. It holds 3 reactions and 3 genes.
The model file names no subsystems; reactions are grouped by the subsystem or pathway that their identifiers have in BiGG, VMH, KEGG or MetaCyc, so a group may be only a fragment of its pathway.

1. UDP-N-acetylmuramate:L-alanine ligase (ADP-forming) (rxn02286_c0), EC 6.3.2.8
   ATP + L-Alanine + UDP-MurNAc -> ADP + Phosphate + H+ + UDP-N-acetylmuramoyl-L-alanine  (cytosol)
   Genes: murC

2. UDP-N-acetylmuramoyl-L-alanine:D-glutamate ligase(ADP-forming) (rxn02008_c0), EC 6.3.2.9
   ATP + D-Glutamate + UDP-N-acetylmuramoyl-L-alanine -> ADP + Phosphate + H+ + UDP-N-acetylmuramoyl-L-alanyl-D-glutamate  (cytosol)
   Genes: murD

3. glutamate racemase (rxn00193_c0), EC 5.1.1.3
   L-Glutamate <-> D-Glutamate  (cytosol)
   Genes: murI